One subsystem of Lactobacillus intestinalis DSM 6629 (Tjmoutinho/Lactobacillus), a genome-scale metabolic model of Lactobacillus intestinalis DSM 6629: 3 reactions and 5 genes.
The model file names no subsystems; reactions are grouped by the subsystem or pathway that their identifiers have in BiGG, VMH, KEGG or MetaCyc, so a group may be only a fragment of its pathway.

1. 4-hydroxy-5-phenyltetrahydro-1,3-oxazin-2-one:NAD+ oxidoreductase, EC 1.1.1.1
   NAD + 4-Hydroxy-5-phenyltetrahydro-1,3-oxazin-2-one <=> NADH + H+ + 5-Phenyl-1,3-oxazinane-2,4-dione  (cytosol)
   Genes: 1423761_._3_._peg_._1055 or 1423761_._3_._peg_._1638 or 1423761_._3_._peg_._1639 or 1423761_._3_._peg_._1640 or 1423761_._3_._peg_._725

2. alcophosphamide:NAD+ oxidoreductase, EC 1.1.1.1
   NADH + H+ + Aldophosphamide <=> NAD + Alcophosphamide  (cytosol)
   Genes: 1423761_._3_._peg_._1055 or 1423761_._3_._peg_._1638 or 1423761_._3_._peg_._1639 or 1423761_._3_._peg_._1640 or 1423761_._3_._peg_._725

3. 2-phenyl-1,3-propanediol monocarbamate:NAD+ oxidoreductase, EC 1.1.1.1
   NAD + 2-Phenyl-1,3-propanediol monocarbamate <=> NADH + H+ + 3-Carbamoyl-2-phenylpropionaldehyde  (cytosol)
   Genes: 1423761_._3_._peg_._1055 or 1423761_._3_._peg_._1638 or 1423761_._3_._peg_._1639 or 1423761_._3_._peg_._1640 or 1423761_._3_._peg_._725

Subsystem: Drug metabolism - cytochrome P450